One subsystem of P3_A12 (Mvgnu/glyclact), a genome-scale metabolic model of an organism or community that the file does not name: 3 reactions and 1 gene.
The model file names no subsystems; reactions are grouped by the subsystem or pathway that their identifiers have in BiGG, VMH, KEGG or MetaCyc, so a group may be only a fragment of its pathway.

1. Fatty acid  CoA ligase  hexadecanoate, EC 6.2.1.3
   ATP + CoA + Hexadecanoate (n-C16:0) -> AMP + Palmitoyl-CoA (n-C16:0CoA) + Diphosphate  (cytosol)
   Genes: GMKJHAEL_00957

2. Fatty acid  CoA ligase  hexadecenoate
   ATP + CoA + Hexadecenoate (n-C16:1) -> AMP + Hexadecenoyl-CoA (n-C16:1CoA) + Diphosphate  (cytosol)
   Genes: GMKJHAEL_00957

3. Fatty acid  CoA ligase  octadecenoate
   ATP + CoA + Octadecenoate (n-C18:1) -> AMP + Octadecenoyl-CoA (n-C18:1CoA) + Diphosphate  (cytosol)
   Genes: GMKJHAEL_00957

Subsystem: Fatty acid activation